One subsystem of Roseibium_suaedae (AuReMe/HoloInteract), a genome-scale metabolic model of Roseibium suaedae: 5 reactions and 7 genes.

1. UDP-3-O-acyl-N-acetylglucosamine deacetylase
   UDP-2-acetamido-2,3-dideoxy-3-{[(3R)-3-hydroxyhexadecanoyl]amino}-α-D-glucopyranose + H2O => UDP-3-N-[(3R)-3-hydroxyhexanoyl]-α-3-amino-3-deoxy-D-glucosamine + acetate  (cytosol)
   Genes: BUA94_RS10395

2. UDP-3-O-(3-hydroxymyristoyl)glucosamine N-acyltransferase
   a (3R)-3-hydroxydodecanoyl-[acp] + UDP-3-N-[(3R)-3-hydroxyhexanoyl]-α-3-amino-3-deoxy-D-glucosamine => UDP-2-N-[(3R)-3-hydroxydodecanoyl]-3-N-[(3R)-3-hydroxyhexanoyl]-α-3-amino-3-deoxy-D-glucosamine + a soluble [acyl-carrier protein] + H+  (cytosol)
   Genes: BUA94_RS21795

3. UDP-2,3-diacylglucosamine diphosphatase
   UDP-2-N-[(3R)-3-hydroxydodecanoyl]-3-N-[(3R)-3-hydroxyhexanoyl]-α-3-amino-3-deoxy-D-glucosamine + H2O => lipid X (Brucella) + UMP + 2 H+  (cytosol)
   Genes: (BUA94_RS21810) or (BUA94_RS09800)

4. lipid-A-disaccharide synthase
   lipid X (Brucella) + UDP-2-N-[(3R)-3-hydroxydodecanoyl]-3-N-[(3R)-3-hydroxyhexanoyl]-α-3-amino-3-deoxy-D-glucosamine => dephospho-lipid IVA (Brucella) + UDP + H+  (cytosol)
   Genes: (BUA94_RS21560) or (BUA94_RS21815)

5. tetraacyldisaccharide 4'-kinase
   dephospho-lipid IVA (Brucella) + ATP => lipid IVA (Brucella) + ADP + H+  (cytosol)
   Genes: BUA94_RS03140

Genes: BUA94_RS10395, BUA94_RS21795, BUA94_RS21810, BUA94_RS09800, BUA94_RS21560, BUA94_RS21815, BUA94_RS03140

Subsystem: lipid IVA biosynthesis (2,3-diamino-2,3-dideoxy-D-glucopyranose-containing)